One subsystem of Pseudomonas_mandelii (AuReMe/HoloInteract), a genome-scale metabolic model of Pseudomonas mandelii: 4 reactions and 7 genes.

- 2 ATP + L-glutamine + hydrogencarbonate + H2O -> L-glutamate + carbamoyl phosphate + 2 ADP + phosphate + 2 H+ in the cytosol. glutamine-hydrolyzing carbamoyl-phosphate synthase small subunit, encoded by (K3369_RS04830) or (K3369_RS04835).
- L-ornithine + carbamoyl phosphate <-> H+ + L-citrulline + phosphate in the cytosol. ornithine carbamoyltransferase, encoded by (K3369_RS25150) or (K3369_RS24420).
- L-aspartate + L-citrulline + ATP -> H+ + L-arginino-succinate + diphosphate + AMP in the cytosol. argininosuccinate synthase, encoded by K3369_RS25090.
- L-arginino-succinate <-> L-arginine + fumarate in the cytosol. argininosuccinate lyase, encoded by (K3369_RS14825) or (K3369_RS30505).

Subsystem: L-arginine biosynthesis I (via L-ornithine)